NT5014 (franciscozorrilla/melanie_screen_GEMs): TCA cycle
Organism: an organism or community that the file does not name
4 reactions and 4 genes.
The model file names no subsystems; reactions are grouped by the subsystem or pathway that their identifiers have in BiGG, VMH, KEGG or MetaCyc, so a group may be only a fragment of its pathway.

- 2-Oxoglutarate + CoA + H+ + Oxidized ferredoxin => CO2 + Succinyl-CoA + Reduced ferredoxin in the cytosol. 2-oxoglutarate synthase (rev) (EC 1.2.7.3), encoded by NZ_DS499579_1_295.
- ATP + Bicarbonate + Pyruvate => ADP + H+ + Oxaloacetate + Phosphate in the cytosol. Pyruvate carboxylase (EC 6.4.1.1), encoded by NZ_DS499577_1_310 or NZ_DS499577_1_347.
- NAD+ + Dihydrolipoamide => H+ + NADH + Lipoamide in the cytosol. Pyruvate dehydrogenase (dihydrolipoamide dehydrogenase) reversible (EC 1.8.1.4), encoded by NZ_DS499579_1_276.
- 2-Oxoglutarate + H+ + Lipoamide <=> CO2 + S Succinyldihydrolipoamide in the cytosol. Oxoglutarate dehydrogenase (lipoamide) (EC 1.2.4.2), no gene assigned.